One subsystem of Generated by homology with MetaCyc database (JunGeng/Microbiota-D3), a genome-scale metabolic model of Granulicatella elegans ATCC 700633: 3 reactions and 3 genes.

- 2-deoxy-alpha-D-ribose 1-phosphate <=> DEOXY-RIBOSE-5P in the system. deoxyribose 1,5-phosphomutase;phosphodeoxyribomutase (EC 5.4.2.7), encoded by WP_006702817.1.
- DEOXY-RIBOSE-5P <=> acetaldehyde + D-glyceraldehyde 3-phosphate in the system. deoxyribose-phosphate aldolase (EC 4.1.2.4), encoded by WP_006703898.1.
- acetaldehyde + CoA + NAD+ <=> acetyl-CoA + NADH + H+ in the system. acetaldehyde dehydrogenase (acylating);acetaldehyde dehydrogenase (acetylating);acylating aldehyde dehydrogenase (EC 1.2.1.10), encoded by WP_006702511.1.

Subsystem: 2'-deoxy-alpha-D-ribose 1-phosphate degradation